Cardiolipin Biosynthesis CL(a-13:0/i-22:0/a-15:0/i-20:0) (SMP0048527, PW049434)

Organism: Homo sapiens
Category: Disease

Steps
1. NADH + Dihydroxyacetone phosphate + Hydrogen Ion => NAD + Glycerol 3-phosphate; catalyst: Glycerol-3-phosphate dehydrogenase [NAD(+)], cytoplasmic (GPD1)
2. Anteisotridecanoyl-CoA + Glycerol 3-phosphate => Coenzyme A + LPA(a-13:0/0:0); catalyst: Glycerol-3-phosphate acyltransferase 1, mitochondrial (GPAM)
3. LPA(a-13:0/0:0) + Isodocosanoyl-CoA => Coenzyme A + PA(a-13:0/i-22:0); catalyst: 1-acyl-sn-glycerol-3-phosphate acyltransferase epsilon (AGPAT5)
4. Cytidine triphosphate + PA(a-13:0/i-22:0) => CDP-DG(a-13:0/i-22:0) + Pyrophosphate; catalyst: Phosphatidate cytidylyltransferase 2 (CDS2); EC 2.7.7.41
5. CDP-DG(a-13:0/i-22:0) + Glycerol 3-phosphate => PGP(a-13:0/i-22:0) + Cytidine monophosphate; catalyst: CDP-diacylglycerol--glycerol-3-phosphate 3-phosphatidyltransferase, mitochondrial (PGS1); EC 2.7.8.5
6. PGP(a-13:0/i-22:0) + Water => PG(a-13:0/i-22:0) + Phosphate; catalyst: Phosphatidylglycerophosphatase and protein-tyrosine phosphatase 1 (PTPMT1)
7. PG(a-13:0/i-22:0) + CDP-DG(a-15:0/i-20:0) => Cytidine monophosphate + CL(a-13:0/i-22:0/a-15:0/i-20:0); catalyst: Cardiolipin synthase (CRLS1)

Linked pathways
Glycolysis via Dihydroxyacetone phosphate

Proteins
Phosphatidate cytidylyltransferase 2 (CDS2, O95674); Cardiolipin synthase (CRLS1, Q9UJA2); CDP-diacylglycerol--glycerol-3-phosphate 3-phosphatidyltransferase, mitochondrial (PGS1, Q32NB8); Glycerol-3-phosphate acyltransferase 1, mitochondrial (GPAM, Q9HCL2); Glycerol-3-phosphate dehydrogenase [NAD(+)], cytoplasmic (GPD1, P21695); Phosphatidylglycerophosphatase and protein-tyrosine phosphatase 1 (PTPMT1, Q8WUK0); 1-acyl-sn-glycerol-3-phosphate acyltransferase epsilon (AGPAT5, Q9NUQ2)

Metabolites
Anteisotridecanoyl-CoA; CDP-DG(a-13:0/i-22:0); CDP-DG(a-15:0/i-20:0); CL(a-13:0/i-22:0/a-15:0/i-20:0); Coenzyme A; Cytidine monophosphate; Cytidine triphosphate; Dihydroxyacetone phosphate; Glycerol 3-phosphate; Hydrogen Ion; Isodocosanoyl-CoA; LPA(a-13:0/0:0); NAD; NADH; PA(a-13:0/i-22:0); PG(a-13:0/i-22:0); PGP(a-13:0/i-22:0); Phosphate; Pyrophosphate; Water

Summary
Cardiolipin (CL) is an important component of the inner mitochondrial membrane where it constitutes about 20% of the total lipid composition. It is essential for the optimal function of numerous enzymes that are involved in mitochondrial energy metabolism. (Wikipedia) Cardiolipin biosynthesis occurs mainly in the mitochondria, but there also exists an alternative synthesis route for CDP-diacylglycerol that takes place in the endoplasmic reticulum. This second route may supplement this pathway. All membrane-localized enzymes are coloured dark green in the image. First, dihydroxyacetone phosphate (or glycerone phosphate) from glycolysis is used by the cytosolic enzyme glycerol-3-phosphate dehydrogenase [NAD(+)] to synthesize sn-glycerol 3-phosphate. Second, the mitochondrial outer membrane enzyme glycerol-3-phosphate acyltransferase esterifies an acyl-group to the sn-1 position of sn-glycerol 3-phosphate to form 1-acyl-sn-glycerol 3-phosphate (lysophosphatidic acid or LPA). Third, the enzyme 1-acyl-sn-glycerol-3-phosphate acyltransferase converts LPA into phosphatidic acid (PA or 1,2-diacyl-sn-glycerol 3-phosphate) by esterifying an acyl-group to the sn-2 position of the glycerol backbone. PA is then transferred to the inner mitochondrial membrane to continue cardiolipin synthesis. Fourth, magnesium-dependent phosphatidate cytidylyltransferase catalyzes the conversion of PA into CDP-diacylglycerol. Fifth, CDP-diacylglycerol--glycerol-3-phosphate 3-phosphatidyltransferase synthesizes phosphatidylglycerophosphate (PGP). Sixth, phosphatidylglycerophosphatase and protein-tyrosine phosphatase dephosphorylates PGP to form phosphatidylglycerol (PG). Last, cardiolipin synthase catalyzes the synthesis of cardiolipin by transferring a phosphatidyl group from a second CDP-diacylglycerol to PG. It requires a divalent metal cation cofactor. Newly synthesized cardiolipins undergo remodeling, a process carried out by the enzyme tafazzin. A mutated tafazzin gene disrupts this post-synthetic remodeling and causes Barth syndrome (BTHS), an X-linked human disease (PMID: 16973164). BTHS patients seem to lack acyl specificity and consequently, many potential cardiolipin species can exist (PMID: 16226238).

References
PMID 16678169, PMID 21173190, PMID 22409430, PMID 18238778, PMID 16460752, PMID 24549054, PMID 7772607, PMID 14702039, PMID 17974005